A KEGG organism pathway
Organism: Crenobacter cavernae (Prokaryotes > Bacteria > Betaproteobacteria > Crenobacter)
Derived from the reference map by orthology, which does not show that the pathway is active here.

[Reaction sequence 1]
(1) Acetyl-CoA + Oxaloacetate <=> Citrate. Citrate + CoA <=> Acetyl-CoA + H2O + Oxaloacetate (R00351, EC 2.3.3.1, 2.3.3.5). Catalysed by citrate synthase: gltA (DWG20_00980); 2-methylcitrate synthase: DWG20_10885.
(2) Citrate => Isocitrate. Citrate <=> cis-Aconitate + H2O (R01325, EC 4.2.1.3). Catalysed by aconitate hydratase: DWG20_15010; aconitate hydratase 2 / 2-methylisocitrate dehydratase: acnB (DWG20_15000). Then: Isocitrate <=> cis-Aconitate + H2O (R01900, EC 4.2.1.3). Catalysed by aconitate hydratase: DWG20_15010; aconitate hydratase 2 / 2-methylisocitrate dehydratase: acnB. Alternatively: Citrate <=> Isocitrate (R01324, EC 4.2.1.3). Catalysed by aconitate hydratase: DWG20_15010; aconitate hydratase 2 / 2-methylisocitrate dehydratase: acnB.
(3) Isocitrate => 2-Oxoglutarate. Isocitrate + NADP+ <=> Oxalosuccinate + NADPH + H+ (R01899, EC 1.1.1.42). Catalysed by isocitrate dehydrogenase: DWG20_08465, DWG20_08470. Then: Oxalosuccinate <=> 2-Oxoglutarate + CO2 (R00268, EC 1.1.1.42). Catalysed by isocitrate dehydrogenase: DWG20_08465, DWG20_08470. Alternatively: Isocitrate + NADP+ <=> 2-Oxoglutarate + CO2 + NADPH + H+ (R00267, EC 1.1.1.42). Catalysed by isocitrate dehydrogenase: DWG20_08465, DWG20_08470.
(4) 2-Oxoglutarate + Enzyme N6-(lipoyl)lysine => [Dihydrolipoyllysine-residue succinyltransferase] S-succinyldihydrolipoyllysine. 2-Oxoglutarate + Thiamin diphosphate <=> 3-Carboxy-1-hydroxypropyl-ThPP + CO2 (R00621, EC 1.2.4.2). Catalysed by 2-oxoglutarate dehydrogenase E1 component: DWG20_00975. Then: 3-Carboxy-1-hydroxypropyl-ThPP + Enzyme N6-(lipoyl)lysine <=> [Dihydrolipoyllysine-residue succinyltransferase] S-succinyldihydrolipoyllysine + Thiamin diphosphate (R03316, EC 1.2.4.2). Catalysed by 2-oxoglutarate dehydrogenase E1 component: DWG20_00975. Alternatively: 2-Oxoglutarate + Enzyme N6-(lipoyl)lysine <=> [Dihydrolipoyllysine-residue succinyltransferase] S-succinyldihydrolipoyllysine + CO2 (R01700, EC 1.2.4.2). Catalysed by 2-oxoglutarate dehydrogenase E1 component: DWG20_00975.
(5) [Dihydrolipoyllysine-residue succinyltransferase] S-succinyldihydrolipoyllysine => Succinyl-CoA + Enzyme N6-(dihydrolipoyl)lysine. Succinyl-CoA + Enzyme N6-(dihydrolipoyl)lysine <=> CoA + [Dihydrolipoyllysine-residue succinyltransferase] S-succinyldihydrolipoyllysine (R02570, EC 2.3.1.61). Catalysed by 2-oxoglutarate dehydrogenase E2 component (dihydrolipoamide succinyltransferase): DWG20_00970.
(6) Enzyme N6-(dihydrolipoyl)lysine => Enzyme N6-(lipoyl)lysine. Enzyme N6-(dihydrolipoyl)lysine + NAD+ <=> Enzyme N6-(lipoyl)lysine + NADH + H+ (R07618, EC 1.8.1.4). Catalysed by dihydrolipoyl dehydrogenase: lpdA (DWG20_00965), lpdA (DWG20_06495), DWG20_13515.
(7) Succinyl-CoA <=> Succinate. ATP + Succinate + CoA <=> ADP + Orthophosphate + Succinyl-CoA (R00405, EC 6.2.1.5). Catalysed by succinyl-CoA synthetase alpha subunit: DWG20_00955; succinyl-CoA synthetase beta subunit: DWG20_00960.
(8) Succinate <=> Fumarate. Quinone + Succinate <=> Hydroquinone + Fumarate (R02164, EC 1.3.5.1). Catalysed by succinate dehydrogenase flavoprotein subunit: sdhA (DWG20_00995); succinate dehydrogenase iron-sulfur subunit: DWG20_00990; succinate dehydrogenase cytochrome b subunit: sdhC (DWG20_01005); succinate dehydrogenase membrane anchor subunit: sdhD (DWG20_01000).
(9) Fumarate <=> (S)-Malate. (S)-Malate <=> Fumarate + H2O (R01082, EC 4.2.1.2). Catalysed by fumarate hydratase, class I: DWG20_09160; fumarate hydratase, class II: fumC (DWG20_09155).
(10) (S)-Malate <=> Oxaloacetate. (S)-Malate + NAD+ <=> Oxaloacetate + NADH + H+ (R00342, EC 1.1.1.37). Catalysed by malate dehydrogenase: DWG20_01015.

[Reaction sequence 2]
(1) Glycerone phosphate <=> D-Glyceraldehyde 3-phosphate. D-Glyceraldehyde 3-phosphate <=> Glycerone phosphate (R01015, EC 5.3.1.1). Catalysed by triosephosphate isomerase (TIM): DWG20_08055.
(2) D-Glyceraldehyde 3-phosphate <=> 3-Phospho-D-glyceroyl phosphate. D-Glyceraldehyde 3-phosphate + Orthophosphate + NAD+ <=> 3-Phospho-D-glyceroyl phosphate + NADH + H+ (R01061, EC 1.2.1.12). Catalysed by glyceraldehyde 3-phosphate dehydrogenase (phosphorylating): gap (DWG20_05290).
(3) 3-Phospho-D-glyceroyl phosphate <=> 3-Phospho-D-glycerate. ATP + 3-Phospho-D-glycerate <=> ADP + 3-Phospho-D-glyceroyl phosphate (R01512, EC 2.7.2.3). Catalysed by phosphoglycerate kinase: DWG20_05295.
(4) 3-Phospho-D-glycerate <=> 2-Phospho-D-glycerate. 2-Phospho-D-glycerate <=> 3-Phospho-D-glycerate (R01518, EC 5.4.2.11, 5.4.2.12). Catalysed by 2,3-bisphosphoglycerate-independent phosphoglycerate mutase: DWG20_01735; 2,3-bisphosphoglycerate-dependent phosphoglycerate mutase: DWG20_12110.
(5) 2-Phospho-D-glycerate <=> Phosphoenolpyruvate. 2-Phospho-D-glycerate <=> Phosphoenolpyruvate + H2O (R00658, EC 4.2.1.11). Catalysed by enolase 1/2/3: DWG20_09475.
(6) Phosphoenolpyruvate => Pyruvate. ATP + Pyruvate <=> ADP + Phosphoenolpyruvate (R00200, EC 2.7.1.40). Catalysed by pyruvate kinase: pyk (DWG20_00710).

[Reaction sequence 3 (genes listed for only part of it)]
(1) Oxaloacetate + Propanoyl-CoA <=> 2-Methylcitrate. 2-Methylcitrate + CoA <=> Propanoyl-CoA + Oxaloacetate + H2O (R00931, EC 2.3.3.5). Catalysed by 2-methylcitrate synthase: DWG20_10885.
(2) 2-Methylcitrate => 2-Methyl-trans-aconitate. Reaction R11263. No gene is listed for this step.
(3) 2-Methyl-trans-aconitate <=> (Z)-But-2-ene-1,2,3-tricarboxylate (R11264, EC 5.3.3.-). Catalysed by 2-methylaconitate isomerase: DWG20_13550.
* Alternative to steps 2-3: 2-Methylcitrate => (Z)-But-2-ene-1,2,3-tricarboxylate. 2-Methylcitrate <=> (Z)-But-2-ene-1,2,3-tricarboxylate + H2O (R04424, EC 4.2.1.79). Catalysed by 2-methylcitrate dehydratase: DWG20_10875.
(4) (Z)-But-2-ene-1,2,3-tricarboxylate <=> (2S,3R)-3-Hydroxybutane-1,2,3-tricarboxylate. (2S,3R)-3-Hydroxybutane-1,2,3-tricarboxylate <=> (Z)-But-2-ene-1,2,3-tricarboxylate + H2O (R04425, EC 4.2.1.99). Catalysed by aconitate hydratase 2 / 2-methylisocitrate dehydratase: acnB.
(5) (2S,3R)-3-Hydroxybutane-1,2,3-tricarboxylate <=> Succinate. (2S,3R)-3-Hydroxybutane-1,2,3-tricarboxylate <=> Pyruvate + Succinate (R00409, EC 4.1.3.30). Catalysed by isocitrate/methylisocitrate lyase: DWG20_08980; methylisocitrate lyase: DWG20_10890.
(6) Succinate <=> Fumarate. Reaction R02164 (sdhA, DWG20_00990, sdhC, sdhD), as in step 8 of reaction sequence 1.
(7) Fumarate <=> (S)-Malate. Reaction R01082 (DWG20_09160, fumC), as in step 9 of reaction sequence 1.
(8) (S)-Malate <=> Oxaloacetate. Reaction R00342 (DWG20_01015), as in step 10 of reaction sequence 1.

[Reaction sequence 4]
(1) D-Fructose 6-phosphate + D-Glyceraldehyde 3-phosphate <=> D-Erythrose 4-phosphate + D-Xylulose 5-phosphate (R01067, EC 2.2.1.1). Catalysed by transketolase: tkt (DWG20_05285), DWG20_06020, DWG20_06025.
(2) D-Erythrose 4-phosphate + D-Fructose 6-phosphate <=> Sedoheptulose 7-phosphate + D-Glyceraldehyde 3-phosphate. Sedoheptulose 7-phosphate + D-Glyceraldehyde 3-phosphate <=> D-Erythrose 4-phosphate + D-Fructose 6-phosphate (R08575, EC 2.2.1.2). Catalysed by transaldolase: tal (DWG20_06595).
(3) Sedoheptulose 7-phosphate + D-Glyceraldehyde 3-phosphate <=> D-Ribose 5-phosphate + D-Xylulose 5-phosphate (R01641, EC 2.2.1.1). Catalysed by transketolase: tkt, DWG20_06020, DWG20_06025.
(4) D-Xylulose 5-phosphate <=> D-Ribulose 5-phosphate. D-Ribulose 5-phosphate <=> D-Xylulose 5-phosphate (R01529, EC 5.1.3.1). Catalysed by ribulose-phosphate 3-epimerase: DWG20_11770.
(5) D-Ribulose 5-phosphate <=> D-Ribose 5-phosphate. D-Ribose 5-phosphate <=> D-Ribulose 5-phosphate (R01056, EC 5.3.1.6). Catalysed by ribose 5-phosphate isomerase A: DWG20_15520.

[Reaction sequence 5]
(1) Acetyl-CoA + Oxaloacetate <=> Citrate. Reaction R00351 (gltA, DWG20_10885), as in step 1 of reaction sequence 1.
(2) Citrate => cis-Aconitate. Reaction R01325 (DWG20_15010, acnB), as in step 2 of reaction sequence 1.
(3) cis-Aconitate => Isocitrate. Reaction R01900 (DWG20_15010, acnB), as in step 2 of reaction sequence 1.
(4) Isocitrate => Glyoxylate. Isocitrate <=> Succinate + Glyoxylate (R00479, EC 4.1.3.1). Catalysed by isocitrate/methylisocitrate lyase: DWG20_08980.
(5) Acetyl-CoA + Glyoxylate <=> (S)-Malate. (S)-Malate + CoA <=> Acetyl-CoA + H2O + Glyoxylate (R00472, EC 2.3.3.9). Catalysed by malate synthase: DWG20_04160, DWG20_08975.
(6) (S)-Malate <=> Oxaloacetate. Reaction R00342 (DWG20_01015), as in step 10 of reaction sequence 1.

[Reaction sequence 6]
(1) beta-D-Glucose 6-phosphate => D-Glucono-1,5-lactone 6-phosphate. beta-D-Glucose 6-phosphate + NADP+ <=> D-Glucono-1,5-lactone 6-phosphate + NADPH + H+ (R02736, EC 1.1.1.363, 1.1.1.49). Catalysed by glucose-6-phosphate 1-dehydrogenase: zwf (DWG20_04765).
(2) D-Glucono-1,5-lactone 6-phosphate => 6-Phospho-D-gluconate. D-Glucono-1,5-lactone 6-phosphate + H2O <=> 6-Phospho-D-gluconate (R02035, EC 3.1.1.31). Catalysed by 6-phosphogluconolactonase: pgl (DWG20_04760), pgl (DWG20_12265).
(3) 6-Phospho-D-gluconate => 2-Dehydro-3-deoxy-6-phospho-D-gluconate. 6-Phospho-D-gluconate <=> 2-Dehydro-3-deoxy-6-phospho-D-gluconate + H2O (R02036, EC 4.2.1.12). Catalysed by phosphogluconate dehydratase: DWG20_04770.
(4) 2-Dehydro-3-deoxy-6-phospho-D-gluconate <=> D-Glyceraldehyde 3-phosphate + Pyruvate (R05605, EC 4.1.2.14). Catalysed by 2-dehydro-3-deoxyphosphogluconate aldolase / (4S)-4-hydroxy-2-oxoglutarate aldolase: eda (DWG20_04775).

[Reaction sequence 7]
(1) Glycine + Lipoylprotein <=> [Protein]-S8-aminomethyldihydrolipoyllysine + CO2 (R03425, EC 1.4.4.2). Catalysed by glycine cleavage system P protein (glycine dehydrogenase): gcvP (DWG20_08600), gcvP (DWG20_09610).
(2) [Protein]-S8-aminomethyldihydrolipoyllysine + Tetrahydrofolate <=> Dihydrolipoylprotein + 5,10-Methylenetetrahydrofolate + Ammonia (R04125, EC 2.1.2.10). Catalysed by glycine cleavage system T protein (aminomethyltransferase): DWG20_08585, gcvT (DWG20_09600).
(3) Dihydrolipoylprotein => Lipoylprotein. Dihydrolipoylprotein + NAD+ <=> Lipoylprotein + NADH + H+ (R03815, EC 1.8.1.4). Catalysed by dihydrolipoyl dehydrogenase: lpdA, DWG20_13515.
(4) From the substrate of step 2: Glycine + Tetrahydrofolate => Ammonia + 5,10-Methylenetetrahydrofolate. Glycine + Tetrahydrofolate + NAD+ <=> 5,10-Methylenetetrahydrofolate + Ammonia + CO2 + NADH + H+ (R01221, EC 1.4.1.27). Catalysed by glycine cleavage system P protein (glycine dehydrogenase): gcvP; dihydrolipoyl dehydrogenase: lpdA, DWG20_13515; glycine cleavage system T protein (aminomethyltransferase): DWG20_08585, gcvT; glycine cleavage system H protein: gcvH (DWG20_08605), gcvH (DWG20_09605).

[Reaction sequence 8]
(1) L-Serine => O-Acetyl-L-serine. L-Serine + Acetyl-CoA <=> O-Acetyl-L-serine + CoA (R00586, EC 2.3.1.30). Catalysed by serine O-acetyltransferase: cysE (DWG20_04225).
(2) O-Acetyl-L-serine + Hydrogen sulfide => L-Cysteine. O-Acetyl-L-serine + Hydrogen sulfide <=> L-Cysteine + Acetate (R00897, EC 2.5.1.47). Catalysed by cysteine synthase: cysK (DWG20_00375), DWG20_02960.

[Reaction sequence 9 (genes listed for only part of it)]
(1) CO2 + D-Ribulose 1,5-bisphosphate => 3-Phospho-D-glycerate. Reaction R00024. No gene is listed for this step.
(2) 3-Phospho-D-glycerate <=> 3-Phospho-D-glyceroyl phosphate. Reaction R01512 (DWG20_05295), as in step 3 of reaction sequence 2.
(3) 3-Phospho-D-glyceroyl phosphate <=> D-Glyceraldehyde 3-phosphate. Reaction R01061 (gap), as in step 2 of reaction sequence 2.
(4) D-Glyceraldehyde 3-phosphate <=> Glycerone phosphate. Reaction R01015 (DWG20_08055), as in step 1 of reaction sequence 2.
(5) D-Glyceraldehyde 3-phosphate + Glycerone phosphate <=> D-Fructose 1,6-bisphosphate. D-Fructose 1,6-bisphosphate <=> Glycerone phosphate + D-Glyceraldehyde 3-phosphate (R01068, EC 4.1.2.13). Catalysed by fructose-bisphosphate aldolase, class II: DWG20_05305.
(6) D-Fructose 1,6-bisphosphate => D-Fructose 6-phosphate. D-Fructose 1,6-bisphosphate + H2O <=> D-Fructose 6-phosphate + Orthophosphate (R00762, EC 3.1.3.11). Catalysed by fructose-1,6-bisphosphatase I: DWG20_14630.
(7) D-Fructose 6-phosphate + D-Glyceraldehyde 3-phosphate <=> D-Erythrose 4-phosphate + D-Xylulose 5-phosphate. Reaction R01067 (tkt, DWG20_06020, DWG20_06025), as in step 1 of reaction sequence 4.
(8) D-Erythrose 4-phosphate + Glycerone phosphate => Sedoheptulose 1,7-bisphosphate. Sedoheptulose 1,7-bisphosphate <=> Glycerone phosphate + D-Erythrose 4-phosphate (R01829, EC 4.1.2.13). Catalysed by fructose-bisphosphate aldolase, class II: DWG20_05305.
(9) From the product of step 7: D-Erythrose 4-phosphate + D-Fructose 6-phosphate <=> Sedoheptulose 7-phosphate + D-Glyceraldehyde 3-phosphate. Reaction R08575 (tal), as in step 2 of reaction sequence 4.
(10) From the product of step 8: Sedoheptulose 1,7-bisphosphate => Sedoheptulose 7-phosphate. Reaction R01845. No gene is listed for this step.
(11) Sedoheptulose 7-phosphate + D-Glyceraldehyde 3-phosphate <=> D-Ribose 5-phosphate + D-Xylulose 5-phosphate. Reaction R01641 (tkt, DWG20_06020, DWG20_06025), as in step 3 of reaction sequence 4.
(12) D-Ribose 5-phosphate <=> D-Ribulose 5-phosphate. Reaction R01056 (DWG20_15520), as in step 5 of reaction sequence 4.
(13) From the product of step 11: D-Xylulose 5-phosphate <=> D-Ribulose 5-phosphate. Reaction R01529 (DWG20_11770), as in step 4 of reaction sequence 4.
(14) D-Ribulose 5-phosphate => D-Ribulose 1,5-bisphosphate. Reaction R01523. No gene is listed for this step.

[Reaction sequence 10 (genes listed for only part of it)]
(1) beta-D-Glucose 6-phosphate => D-Glucono-1,5-lactone 6-phosphate. Reaction R02736 (zwf), as in step 1 of reaction sequence 6. Alternatively: beta-D-Glucose 6-phosphate + NAD+ <=> D-Glucono-1,5-lactone 6-phosphate + NADH + H+ (R10907, EC 1.1.1.363). Catalysed by glucose-6-phosphate 1-dehydrogenase: zwf.
(2) D-Glucono-1,5-lactone 6-phosphate => 6-Phospho-D-gluconate. Reaction R02035 (pgl), as in step 2 of reaction sequence 6.
(3) 6-Phospho-D-gluconate => D-Ribulose 5-phosphate. Reaction R01528 or R10221. No gene is listed for this step.
(4) D-Ribulose 5-phosphate <=> D-Xylulose 5-phosphate. Reaction R01529 (DWG20_11770), as in step 4 of reaction sequence 4.
(5) From the product of step 3: D-Ribulose 5-phosphate <=> D-Ribose 5-phosphate. Reaction R01056 (DWG20_15520), as in step 5 of reaction sequence 4.
(6) D-Ribose 5-phosphate + D-Xylulose 5-phosphate <=> Sedoheptulose 7-phosphate + D-Glyceraldehyde 3-phosphate. Reaction R01641 (tkt, DWG20_06020, DWG20_06025), as in step 3 of reaction sequence 4.
(7) Sedoheptulose 7-phosphate + D-Glyceraldehyde 3-phosphate <=> D-Erythrose 4-phosphate + D-Fructose 6-phosphate. Reaction R08575 (tal), as in step 2 of reaction sequence 4.
(8) D-Erythrose 4-phosphate + D-Xylulose 5-phosphate <=> D-Fructose 6-phosphate + D-Glyceraldehyde 3-phosphate. Reaction R01067 (tkt, DWG20_06020, DWG20_06025), as in step 1 of reaction sequence 4.
(9) D-Fructose 6-phosphate <=> alpha-D-Glucose 6-phosphate. alpha-D-Glucose 6-phosphate <=> D-Fructose 6-phosphate (R13199, EC 5.3.1.9). Catalysed by glucose-6-phosphate isomerase: DWG20_04750, DWG20_13395.
(10) alpha-D-Glucose 6-phosphate <=> beta-D-Glucose 6-phosphate (R02739, EC 5.3.1.9). Catalysed by glucose-6-phosphate isomerase: DWG20_04750, DWG20_13395.

[Reaction sequence 11 (genes listed for only part of it)]
(1) Glycine => L-Serine. 5,10-Methylenetetrahydrofolate + Glycine + H2O <=> Tetrahydrofolate + L-Serine (R00945, EC 2.1.2.1). Catalysed by glycine hydroxymethyltransferase: DWG20_08595, DWG20_15460.
(2) L-Serine => Hydroxypyruvate. Reaction R00588. No gene is listed for this step.
(3) Hydroxypyruvate => D-Glycerate. D-Glycerate + NAD+ <=> Hydroxypyruvate + NADH + H+ (R01388, EC 1.1.1.29). Catalysed by glycerate dehydrogenase: DWG20_02410.
(4) D-Glycerate => 2-Phospho-D-glycerate. D-Glycerate + ATP <=> 2-Phospho-D-glycerate + ADP (R08572, EC 2.7.1.165). Catalysed by glycerate 2-kinase: DWG20_00770.
(5) 2-Phospho-D-glycerate <=> Phosphoenolpyruvate. Reaction R00658 (DWG20_09475), as in step 5 of reaction sequence 2.
(6) Phosphoenolpyruvate => Oxaloacetate. Orthophosphate + Oxaloacetate <=> H2O + Phosphoenolpyruvate + CO2 (R00345, EC 4.1.1.31). Catalysed by phosphoenolpyruvate carboxylase: DWG20_04810.
(7) Oxaloacetate <=> (S)-Malate. Reaction R00342 (DWG20_01015), as in step 10 of reaction sequence 1.
(8) (S)-Malate => L-Malyl-CoA. Reaction R01256. No gene is listed for this step.
(9) L-Malyl-CoA <=> Glyoxylate. Reaction R00473. No gene is listed for this step.
(10) Glyoxylate => Glycine. Reaction R00588. No gene is listed for this step.

[Reaction sequence 12 (genes listed for only part of it)]
(1) 3-Phospho-D-glycerate => 3-Phosphonooxypyruvate. Reaction R01513. No gene is listed for this step.
(2) 3-Phosphonooxypyruvate => O-Phospho-L-serine. O-Phospho-L-serine + 2-Oxoglutarate <=> 3-Phosphonooxypyruvate + L-Glutamate (R04173, EC 2.6.1.52). Catalysed by phosphoserine aminotransferase: DWG20_13215.
(3) O-Phospho-L-serine => L-Serine. O-Phospho-L-serine + H2O <=> L-Serine + Orthophosphate (R00582, EC 3.1.3.3). Catalysed by phosphoserine phosphatase: serB (DWG20_09085).

[Further reactions]
* Acetyl-CoA => Malonyl-CoA. ATP + Acetyl-CoA + HCO3- <=> ADP + Orthophosphate + Malonyl-CoA (R00742, EC 6.4.1.2). Catalysed by acetyl-CoA carboxylase, biotin carboxylase subunit: accC (DWG20_02200); acetyl-CoA carboxylase carboxyl transferase subunit alpha: DWG20_12670; acetyl-CoA carboxylase carboxyl transferase subunit beta: DWG20_10615; acetyl-CoA carboxylase biotin carboxyl carrier protein: DWG20_02195.
* (S)-3-Hydroxybutanoyl-CoA <=> Acetoacetyl-CoA. (S)-3-Hydroxybutanoyl-CoA + NAD+ <=> Acetoacetyl-CoA + NADH + H+ (R01975, EC 1.1.1.35). Catalysed by 3-hydroxyacyl-CoA dehydrogenase: DWG20_11650.
* Acetoacetyl-CoA <=> Acetyl-CoA. 2 Acetyl-CoA <=> CoA + Acetoacetyl-CoA (R00238, EC 2.3.1.9). Catalysed by acetyl-CoA C-acetyltransferase: DWG20_10520, DWG20_13770.
* Pyruvate => Phosphoenolpyruvate. ATP + Pyruvate + H2O <=> AMP + Phosphoenolpyruvate + Orthophosphate (R00199, EC 2.7.9.2). Catalysed by pyruvate, water dikinase: DWG20_01880.
* Acetoacetyl-CoA <=> (R)-3-Hydroxybutanoyl-CoA. (R)-3-Hydroxybutanoyl-CoA + NADP+ <=> Acetoacetyl-CoA + NADPH + H+ (R01977, EC 1.1.1.36). Catalysed by acetoacetyl-CoA reductase: DWG20_13420.
* (R)-3-Hydroxybutanoyl-CoA <=> Crotonoyl-CoA. (R)-3-Hydroxybutanoyl-CoA <=> Crotonoyl-CoA + H2O (R03027, EC 4.2.1.55). Catalysed by 3-hydroxybutyryl-CoA dehydratase: DWG20_02510.
* alpha-D-Glucose => alpha-D-Glucose 6-phosphate. ATP + alpha-D-Glucose <=> ADP + alpha-D-Glucose 6-phosphate (R01786, EC 2.7.1.2). Catalysed by glucokinase: DWG20_12260.
* Hydrogen peroxide => Oxygen. 2 Hydrogen peroxide <=> Oxygen + 2 H2O (R00009, EC 1.11.1.6). Catalysed by catalase: DWG20_00330.
* Acetyl phosphate <=> Acetyl-CoA. Acetyl-CoA + Orthophosphate <=> CoA + Acetyl phosphate (R00230, EC 2.3.1.8). Catalysed by phosphate acetyltransferase: pta (DWG20_00010), pta (DWG20_15765), pta (DWG20_15800).
* Acetate => Acetyl-CoA. ATP + Acetate + CoA <=> AMP + Diphosphate + Acetyl-CoA (R00235, EC 6.2.1.1). Catalysed by acetyl-CoA synthetase: acs (DWG20_14210).
* 10-Formyltetrahydrofolate => 5,10-Methenyltetrahydrofolate. 5,10-Methenyltetrahydrofolate + H2O <=> 10-Formyltetrahydrofolate + H+ (R01655, EC 3.5.4.9). Catalysed by methylenetetrahydrofolate dehydrogenase (NADP+) / methenyltetrahydrofolate cyclohydrolase: DWG20_10080.
* 5,10-Methenyltetrahydrofolate => 5,10-Methylenetetrahydrofolate. 5,10-Methylenetetrahydrofolate + NADP+ <=> 5,10-Methenyltetrahydrofolate + NADPH (R01220, EC 1.5.1.5). Catalysed by methylenetetrahydrofolate dehydrogenase (NADP+) / methenyltetrahydrofolate cyclohydrolase: DWG20_10080.
* 5,10-Methylenetetrahydrofolate => 5-Methyltetrahydrofolate. 5-Methyltetrahydrofolate + NAD+ <=> 5,10-Methylenetetrahydrofolate + NADH + H+ (R07168, EC 1.5.1.54). Catalysed by methylenetetrahydrofolate reductase (NADH): metF (DWG20_08165), DWG20_08570.
* 3-Oxopropanoate => Acetyl-CoA. 3-Oxopropanoate + CoA + NAD+ <=> Acetyl-CoA + CO2 + NADH + H+ (R00705, EC 1.2.1.18, 1.2.1.27). Catalysed by malonate-semialdehyde dehydrogenase (acetylating) / methylmalonate-semialdehyde dehydrogenase: mmsA (DWG20_08560).
* 3-Oxopropanoate => Acetyl-CoA. 3-Oxopropanoate + CoA + NADP+ <=> Acetyl-CoA + CO2 + NADPH + H+ (R00706, EC 1.2.1.18). Catalysed by malonate-semialdehyde dehydrogenase (acetylating) / methylmalonate-semialdehyde dehydrogenase: mmsA.
* (S)-Malate <=> Pyruvate + CO2. (S)-Malate + NADP+ <=> Pyruvate + CO2 + NADPH + H+ (R00216, EC 1.1.1.40). Catalysed by malate dehydrogenase (oxaloacetate-decarboxylating)(NADP+): DWG20_14740.
* D-Ribose 5-phosphate <=> 5-Phospho-alpha-D-ribose 1-diphosphate. ATP + D-Ribose 5-phosphate <=> AMP + 5-Phospho-alpha-D-ribose 1-diphosphate (R01049, EC 2.7.6.1). Catalysed by ribose-phosphate pyrophosphokinase: DWG20_07775.
* Pyruvate => Acetyl-CoA. Pyruvate + CoA + NAD+ <=> Acetyl-CoA + CO2 + NADH + H+ (R00209, EC 1.2.1.104). Catalysed by pyruvate dehydrogenase E1 component: aceE (DWG20_06485); dihydrolipoyl dehydrogenase: lpdA, DWG20_13515; pyruvate dehydrogenase E2 component (dihydrolipoyllysine-residue acetyltransferase): aceF (DWG20_06490).
* 2-Oxoglutarate => Succinyl-CoA. 2-Oxoglutarate + CoA + NAD+ <=> Succinyl-CoA + CO2 + NADH + H+ (R08549, EC 1.2.1.105). Catalysed by 2-oxoglutarate dehydrogenase E1 component: DWG20_00975; dihydrolipoyl dehydrogenase: lpdA, DWG20_13515; 2-oxoglutarate dehydrogenase E2 component (dihydrolipoamide succinyltransferase): DWG20_00970.
* alpha-D-Glucose 6-phosphate <=> beta-D-Fructose 6-phosphate (R02740, EC 5.3.1.9). Catalysed by glucose-6-phosphate isomerase: DWG20_04750, DWG20_13395.
* L-Serine => Ammonia + Pyruvate. L-Serine <=> Pyruvate + Ammonia (R00220, EC 4.3.1.17, 4.3.1.19). Catalysed by L-serine dehydratase: DWG20_08590, DWG20_15560; threonine dehydratase: ilvA (DWG20_11275).
* Formaldehyde => Formate. S-Formylglutathione + H2O <=> Formate + Glutathione (R00527, EC 3.1.2.12). Catalysed by S-formylglutathione hydrolase: fghA (DWG20_02790).
* Formaldehyde => Formate. S-(Hydroxymethyl)glutathione + NAD+ <=> S-Formylglutathione + NADH + H+ (R06983, EC 1.1.1.284). Catalysed by S-(hydroxymethyl)glutathione dehydrogenase / alcohol dehydrogenase: DWG20_02795.

Name of this pathway: Carbon metabolism - Crenobacter cavernae
KEGG pathway ccah01200
Class: Pathway map

[Modules complete in this genome]
* Cysteine biosynthesis, serine => cysteine (M00021)
* Citrate cycle, first carbon oxidation, oxaloacetate => 2-oxoglutarate (M00010)
* Citrate cycle, second carbon oxidation, 2-oxoglutarate => oxaloacetate (M00011)
* Glyoxylate cycle (M00012)
* Glycolysis, core module involving three-carbon compounds (M00002)
* PRPP biosynthesis, ribose-5P => PRPP (M00005)
* Pentose phosphate pathway, non-oxidative phase, fructose-6P => ribose-5P (M00007)
* Entner-Doudoroff pathway, glucose-6P => glyceraldehyde-3P + pyruvate (M00008)
* Citrate cycle (TCA cycle, Krebs cycle) (M00009)
* Glycine cleavage system (M00621)
* CAM (Crassulacean acid metabolism), dark (M00168)
* Pyruvate oxidation, pyruvate => acetyl-CoA (M00307)
* Methylcitrate cycle (M00982)
